One subsystem of Path2Models BMID000000141046, a genome-scale metabolic model of Bordetella petrii (strain ATCC BAA-461 / DSM 12804 / CCUG 43448): 6 reactions and 12 genes.
The model assigns no subsystems; reactions are grouped by the KEGG pathway of their KEGG reaction, so a group may be only a fragment of its pathway. Arrows are two-way because the pipeline did not curate directions.

1. Protocatechuate:oxygen 3,4-oxidoreductase (decyclizing), EC 1.13.11.3
   2 H(+) + 3-carboxy-cis,cis-muconate(3-) <-> 3,4-dihydroxybenzoate + dioxygen  (intracellular)
   Genes: Bpet0254 or Bpet0255 or MetaCyc_GJBO_255_MONOMER or MetaCyc_GJBO_256_MONOMER

2. 4,5-Dihydroxyphthalate carboxy-lyase (3,4-dihydroxybenzoate-forming), EC 4.1.1.55
   H(+) + 4,5-dihydroxyphthalate(2-) <-> CO(2) + 3,4-dihydroxybenzoate  (intracellular)
   Genes: Bpet0251 or MetaCyc_GJBO_252_MONOMER

3. salicylate,NADH:oxygen oxidoreductase (1-hydroxylating, decarboxylating), EC 1.14.13.1
   2 H(+) + NADH(2-) + salicylate + dioxygen <-> CO(2) + catechol + H2O + NAD(+)  (intracellular)
   Genes: Bpet0509 or Bpet1428 or MetaCyc_GJBO_512_MONOMER or MetaCyc_GJBO_1346_MONOMER or MetaCyc_GJBO_1444_MONOMER

4. 1-hydroxy-2-naphthoate,NADH:oxygen oxidoreductase (2-hydroxylating, decarboxylating), EC 1.14.13.1, 1.14.13.135
   2 H(+) + NADH(2-) + 1-hydroxy-2-naphthoate + dioxygen <-> CO(2) + H2O + NAD(+) + naphthalene-1,2-diol  (intracellular)
   Genes: Bpet0509 or Bpet1428

5. 4-Hydroxyphthalate carboxy-lyase, EC 4.1.1.55
   H(+) + 4-Hydroxyphthalate <-> CO(2) + 3-hydroxybenzoate  (intracellular)
   Genes: Bpet0251

6. Phthalate,NADH:oxygen oxidoreductase (4,5-hydroxylating), EC 1.14.12.7
   H(+) + NADH(2-) + phthalate(2-) + dioxygen <-> cis-4,5-dihydroxycyclohexa-2,6-diene-1,2-dicarboxylate(2-) + NAD(+)  (intracellular)
   Genes: MetaCyc_GJBO_251_MONOMER

Genes: Bpet0254, Bpet0255, MetaCyc_GJBO_255_MONOMER, MetaCyc_GJBO_256_MONOMER, Bpet0509, Bpet1428, MetaCyc_GJBO_512_MONOMER, MetaCyc_GJBO_1346_MONOMER, MetaCyc_GJBO_1444_MONOMER, Bpet0251, MetaCyc_GJBO_252_MONOMER, MetaCyc_GJBO_251_MONOMER

Subsystem: Polycyclic aromatic hydrocarbon degradation